One subsystem of Path2Models BMID000000140347, a genome-scale metabolic model of Aggregatibacter actinomycetemcomitans ANH9381: 1 reaction and 1 gene.
The model assigns no subsystems; reactions are grouped by the KEGG pathway of their KEGG reaction, so a group may be only a fragment of its pathway. Arrows are two-way because the pipeline did not curate directions.

1. Acetyl-CoA:acetyl-CoA C-acetyltransferase, EC 2.3.1.16, 2.3.1.9
   CoA + acetoacetyl-CoA(4-) <-> 2 acetyl-CoA(4-)  (intracellular)
   Genes: ANH9381_0412
   KEGG R00238

Subsystem: Synthesis and degradation of ketone bodies